Cardiolipin Biosynthesis CL(14:1(11Z)/16:0/16:1(11Z)/26:1(11Z)) (PW009996)

Organism: Saccharomyces cerevisiae S288C
Source: YMDB

Reactions of these enzymes among the pathway's metabolites:
1. PA(14:1(11Z)/16:0) + Hydrogen Ion + Cytidine triphosphate => Pyrophosphate + CDP-DG(14:1(11Z)/16:0); enzyme: Phosphatidate cytidylyltransferase (CDS1), Phosphatidate cytidylyltransferase, mitochondrial (TAM41)
2. CDP-DG(14:1(11Z)/16:0) + Glycerol 3-phosphate => PGP(14:1(11Z)/16:0) + Hydrogen Ion + Cytidine monophosphate; enzyme: CDP-diacylglycerol--glycerol-3-phosphate 3-phosphatidyltransferase (PGS1)
3. PGP(14:1(11Z)/16:0) + Water => Phosphate + PG(14:1(11Z)/16:0); enzyme: Phosphatidylglycerophosphatase GEP4, mitochondrial (GEP4)
4. PG(14:1(11Z)/16:0) + CDP-DG(16:1(11Z)/26:1(11Z)) => Cytidine monophosphate + Hydrogen Ion + CL(14:1(11Z)/16:0/16:1(11Z)/26:1(11Z)); enzyme: Cardiolipin synthase (CRD1)
5. CL(14:1(11Z)/16:0/16:1(11Z)/26:1(11Z)) => 1-MLCL(0:0/16:0/16:0/16:0); enzyme: Cld1p (N1P9W4)
6. 2-MLCL(16:0/16:0/16:0/0:0) => CL(14:1(11Z)/16:0/16:1(11Z)/26:1(11Z)); enzyme: Taz1p (N1NWI7)

Proteins:
Probable 1-acyl-sn-glycerol-3-phosphate acyltransferase (SLC1, YDL052C, P33333); Glycerol-3-phosphate O-acyltransferase 1 (GPT1, YBL011W, P32784); Glycerol-3-phosphate O-acyltransferase 2 (GPT2, YKR067W, P36148); Lysophospholipid acyltransferase (ALE1, YOR175C, Q08548); CDP-diacylglycerol--glycerol-3-phosphate 3-phosphatidyltransferase (PGS1, YCL004W, P25578); Phosphatidate cytidylyltransferase (CDS1, YBR029C, P38221); Cardiolipin synthase (CRD1, YDL142C, Q07560); Lipase 5 (TGL5, YOR081C, Q12043); Lipase 4 (TGL4, YKR089C, P36165); Phosphatidylglycerophosphatase GEP4, mitochondrial (GEP4, YHR100C, P38812); Taz1p (N1NWI7); Cld1p (N1P9W4); Mitochondrial distribution and morphology protein 35 (MDM35, YKL053C-A, O60200); Mitochondrial distribution and morphology protein 10 (MDM10, YAL010C, P18409); Maintenance of mitochondrial morphology protein 1 (MMM1, YLL006W, P41800); Mitochondrial distribution and morphology protein 34 (MDM34, YGL219C, P53083); Phosphatidate cytidylyltransferase, mitochondrial (TAM41, YGR046W, P53230); Protein UPS1, mitochondrial (UPS1, YLR193C, Q05776); Lysophosphatidic acid:oleoyl-CoA acyltransferase 1 (LOA1, YPR139C, Q06508); Mitochondrial distribution and morphology protein 12 (MDM12, YOL009C, Q92328)

Metabolites:
Coenzyme A; Glycerol 3-phosphate; Pyrophosphate; LPA(16:0/0:0); Cytidine triphosphate; Palmityl-CoA; Dihydroxyacetone phosphate; Cytidine monophosphate; NADPH; NADP; hexadec-2-enoyl-CoA; palmitoyl-CoA; hydron; water; phosphate; PA(16:0/16:1(9Z)); CL(14:1(11Z)/16:0/16:1(11Z)/26:1(11Z)); 1-MLCL(0:0/16:0/16:0/16:0); 2-MLCL(16:0/16:0/16:0/0:0); CDP-DG(14:1(11Z)/16:0); CDP-DG(16:1(11Z)/26:1(11Z)); PA(14:1(11Z)/16:0); PGP(14:1(11Z)/16:0); PG(14:1(11Z)/16:0); Glycerone phosphate